One subsystem of mCADRE_iMiceBrain (BaloniLab/iMiceBrain), a genome-scale metabolic model of Mus musculus: 12 reactions and 2 genes.

1. Biotinidase (biotin), nuclear, EC 3.5.1.12
   Biocytin + H2O → Biotin + L-Lysine  (nucleus)
   Genes: Btd
   MetaNetX MNXR96331

2. Biotinidase (biotin), extracellular, EC 3.5.1.12
   H2O + Biocytin → L-Lysine + Biotin  (extracellular)
   Genes: Btd
   MetaNetX MNXR96331

3. Apocarboxylase formation
   Apocarboxlase (No Lys Residue) + L-Lysine → H2O + H+ + Apoc-Lysine  (cytoplasm)
   MetaNetX MNXR95887

4. Holocarboxylase synthestase (biotin protein ligase)
   Apoc-Lysine + Biotinyl-5-Adenosine-5'-Monophosphate → H+ + AMP + Holocarboxylase (Biotin Covalent Bound To Lys Residue Of Apoc)  (cytoplasm)
   Genes: Hlcs
   MetaNetX MNXR138145

5. Proteolysis of apoC-Lys-btn
   H2O + Holocarboxylase (Biotin Covalent Bound To Lys Residue Of Apoc) → Apocarboxlase (No Lys Residue) + Biocytin  (cytoplasm)
   MetaNetX MNXR95888

6. Biotinidase (biotin), EC 3.5.1.12
   H2O + Biocytin → L-Lysine + Biotin  (cytoplasm)
   Genes: Btd
   MetaNetX MNXR96331

7. Biotin acetyl CoA carboxylase ligase, EC 6.2.1.11, 6.3.4.10, 6.3.4.11, 6.3.4.15, 6.3.4.9
   ATP + H+ + Biotin → Diphosphate + Biotinyl-5-Adenosine-5'-Monophosphate  (cytoplasm)
   Genes: Hlcs
   MetaNetX MNXR138107

8. Apocarboxylase formation, mitochondrial
   Apocarboxlase (No Lys Residue) + L-Lysine → H+ + H2O + Apoc-Lysine  (mitochondrion)
   MetaNetX MNXR95887

9. Holocarboxylase synthestase (biotin protein ligase), mitochondrial
   Apoc-Lysine + Biotinyl-5-Adenosine-5'-Monophosphate → H+ + AMP + Holocarboxylase (Biotin Covalent Bound To Lys Residue Of Apoc)  (mitochondrion)
   Genes: Hlcs
   MetaNetX MNXR138145

10. Proteolysis of apoC-Lys-btn, mitochondrial
   H2O + Holocarboxylase (Biotin Covalent Bound To Lys Residue Of Apoc) → Apocarboxlase (No Lys Residue) + Biocytin  (mitochondrion)
   MetaNetX MNXR95888

11. Biotinidase (biotin), mitochondrial, EC 3.5.1.12
   H2O + Biocytin → L-Lysine + Biotin  (mitochondrion)
   Genes: Btd
   MetaNetX MNXR96331

12. Biotin-[acetyl-CoA-carboxylase] ligase, mitochondrial, EC 6.2.1.11, 6.3.4.10, 6.3.4.11, 6.3.4.15, 6.3.4.9
   H+ + ATP + Biotin → Diphosphate + Biotinyl-5-Adenosine-5'-Monophosphate  (mitochondrion)
   Genes: Hlcs
   MetaNetX MNXR138107

Genes: Hlcs, Btd

Subsystem: Biotin metabolism